Citric acid cycle in Staphylococcus aureus M0648
Subsystem of AGORA2 Staphylococcus aureus M0648, a genome-scale metabolic model of Staphylococcus aureus M0648, version 2.01. It holds 21 reactions and 21 genes.

reaction | equation | compartment | EC | gene rule | PMID
ACONTa: aconitase (half-reaction A, Citrate hydro-lyase) | Citrate ⇌ cis-Aconitate + H2O | cytosol | 4.2.1.3 | B457_RS14025 and unknown gene | -
ACONTb: aconitase (half-reaction B, Isocitrate hydro-lyase) | cis-Aconitate + H2O ⇌ Isocitrate | cytosol | 4.2.1.3 | unknown gene and B457_RS14025 | -
ICDHxi: isocitrate dehydrogenase NAD irreversible | Isocitrate + NAD+ → 2-Oxoglutarate + CO2 + NADH | cytosol | - | - | -
OOR2r: 2-oxoglutarate synthase (rev) | CO2 + Reduced ferredoxin + Succinyl-CoA ⇌ 2-Oxoglutarate + CoA + Oxidized ferredoxin + H+ | cytosol | 1.2.7.3 | B457_RS13720 or B457_RS13725 | -
r0163c: 2-oxoglutarate dehydrogenase | 2-Oxoglutarate + H+ + Thiamine diphosphate → 3-Carboxy-1-hydroxypropyl-ThPP + CO2 | cytosol | 1.2.4.2 | 1213721.3.2012_12.peg or 1213721.3.2013_11.peg | -
3CARLPDH: 3-Carboxy-1-hydroxypropyl-ThPP:lipoamide | 3-Carboxy-1-hydroxypropyl-ThPP + lipoamide ⇌ S-Succinyldihydrolipoamide + Thiamine diphosphate | cytosol | 1.2.4.2 | 1213721.3.2012_12.peg or 1213721.3.2013_11.peg | -
ICDHy: Isocitrate Dehydrogenase (NADP) | Isocitrate + NADP+ → 2-Oxoglutarate + CO2 + NADPH | cytosol | 1.1.1.42 | 1213721.3.2337_7.peg | -
OAASr: Oxaloacetate synthase, reversible | Citrate + CoA + H+ ⇌ Acetyl-CoA + H2O + Oxaloacetate | cytosol | 2.3.3.1, 2.3.3.3, 4.1.3.7 | 1213721.3.2338.peg | -
MDH: Malate Dehydrogenase | L-malate + NAD+ ⇌ H+ + NADH + Oxaloacetate | cytosol | 1.1.1.299, 1.1.1.37 | 1213721.3.872_38.peg | -
PPCK: phosphoenolpyruvate carboxykinase | ATP + Oxaloacetate → ADP + CO2 + Phosphoenolpyruvate | cytosol | 4.1.1.49 | 1213721.3.2429_20.peg | -
SUCD4: succinate dehyrdogenase | FADH2 + Ubiquinone-8 ⇌ FAD + Ubiquinol-8 | cytosol | 1.3.99.1 | (B457_RS13010 and B457_RS13005) or B457_RS13000 | -
FRD7: fumarate reductase | Fumarate + Ubiquinol-8 → Ubiquinone-8 + Succinate | cytosol | 1.3.99.1 | - | -
SUCD1: succinate dehydrogenase | FAD + Succinate ⇌ FADH2 + Fumarate | cytosol | 1.3.5.2 | B457_RS13010 and B457_RS13005 and B457_RS13000 | -
FUM: Fumarase | Fumarate + H2O ⇌ L-malate | cytosol | 4.2.1.2 | 1213721.3.2490_36.peg | -
MALFADOi: (S)-Malate:FAD oxidoreductase, irreversible | FAD + L-malate → FADH2 + Oxaloacetate | cytosol | - | B457_RS05600 or B457_RS06780 | -
MDH2: Malate dehydrogenase (ubiquinone 8 as acceptor) | L-malate + Ubiquinone-8 → Oxaloacetate + Ubiquinol-8 | cytosol | 1.1.5.4 | 1213721.3.300_40.peg | -
MDH3: Malate dehydrogenase (menaquinone 8 as acceptor) | L-malate + Menaquinone 8 → Menaquinol 8 + Oxaloacetate | cytosol | 1.1.5.4 | 1213721.3.300_40.peg | -
SUCDi: succinate dehydrogenase (irreversible) | Ubiquinone-8 + Succinate → Fumarate + Ubiquinol-8 | cytosol | 1.3.5.2 | 1213721.3.1744_32.peg or 1213721.3.1745_27.peg or 1213721.3.1746_28.peg | -
SUCDimq: succinate dehydrogenase (irreversible) (menaquinone8) | Menaquinone 8 + Succinate → Fumarate + Menaquinol 8 | cytosol | - | 1213721.3.1744_32.peg or 1213721.3.1745_27.peg or 1213721.3.1746_28.peg | -
SUCOAS: succinyl-CoA synthetase (ADP-forming) | ATP + CoA + Succinate ⇌ ADP + phosphate + Succinyl-CoA | cytosol | 6.2.1.5 | 1213721.3.1846_21.peg or 1213721.3.1847_20.peg | -
r0556ci: succinyl-CoA:enzyme N6-(dihydrolipoyl)lysine S-succinyltransferase, irreversible | dihydrolipoamide + Succinyl-CoA → S-Succinyldihydrolipoamide + CoA | cytosol | - | 1213721.3.2012_12.peg or 1213721.3.2013_11.peg | -